One subsystem of filtered-Reactions.tbl (DriesClose/Validation-PaRMMoSaHN), a genome-scale metabolic model of an organism or community that the file does not name: 15 reactions and 1 gene.

- H2O + L-Cystine <=> Pyruvate + NH3 + Thiocysteine in the cytosol. L-Cystine L-Cysteine-lyase (deaminating) (EC 4.4.1.1, 4.2.1.15), encoded by NOEMGP_01710.
- H2O + Selenomethionine <=> NH3 + 2-Oxobutyrate + Methaneselenol in the cytosol. Selenomethionine methanethiol-lyase (deaminating) (EC 4.4.1.11), encoded by NOEMGP_01710.
- H2O + Selenocystathionine <=> NH3 + 2-Oxobutyrate + Selenocysteine in the cytosol. Selenocystathionine Lysteine-lyase (deaminating) (EC 4.4.1.1, 4.2.1.15), encoded by NOEMGP_01710.
- Selenocysteine + O-Acetylhomoserine <=> H+ + Acetate + Selenocystathionine in the cytosol. O-Acetylhomoserine succinate-lyase (adding cysteine) (EC 2.5.1.48), encoded by NOEMGP_01710.
- O-Acetyl-L-homoserine + L-Cysteine <=> H+ + Acetate + Cystathionine in the cytosol. O-Acetyl-L-homoserine succinate-lyase (adding cysteine) (EC 2.5.1.48), encoded by NOEMGP_01710.
- H2O + Cystathionine => NH3 + 2-Oxobutyrate + L-Cysteine in the cytosol. L-cystathionine cysteine-lyase (deaminating; 2-oxobutanoate-forming) (EC 4.4.1.1, 4.2.1.15), encoded by NOEMGP_01710.
- H2O + L-Cysteine => Pyruvate + H+ + NH3 + H2S in the cytosol. L-Cysteine hydrogen-sulfide-lyase (deaminating; pyruvate-forming) (EC 4.4.1.1, 4.2.1.15), encoded by NOEMGP_01710.
- H2S + O-Succinyl-L-homoserine <=> Homocysteine + Succinate in the cytosol. O4-succinyl-L-homoserine:hydrogen sulfide S-(3-amino-3-carboxypropyl)transferase (EC 2.5.1.48), encoded by NOEMGP_01710.
- H+ + Cystathionine + Succinate <=> L-Cysteine + O-Succinyl-L-homoserine in the cytosol. O-Succinyl-L-homoserine succinate-lyase (adding cysteine) (EC 2.5.1.48), encoded by NOEMGP_01710.
- L-Cysteine + O-Succinyl-L-homoserine <=> H+ + Succinate + (2R)-2-azaniumyl-4-{[(2R)-2-azaniumyl-2-carboxylatoethyl]sulfanyl}butanoate in the cytosol. O-Succinyl-L-homoserine succinate-lyase (adding cysteine) (EC 2.5.1.48), encoded by NOEMGP_01710.
- Selenocysteine + O-Succinylhomoserine <=> H+ + Succinate + Selenocystathionine in the cytosol. O4-succinyl-L-homoserine:L-selenocysteine Se-(3-amino-3-carboxypropyl)transferase (EC 2.5.1.48), encoded by NOEMGP_01710.
- Selenocysteine + O-Phosphorylhomoserine <=> H+ + Phosphate + Selenocystathionine in the cytosol. O-phosphorylhomoserine:selenocysteine Se-(3-amino-3-carboxypropyl)transferase (EC 2.5.1.48), encoded by NOEMGP_01710.
- MTTL + O-Succinyl-L-homoserine => H+ + L-Methionine + Succinate in the cytosol. O-succinylhomoserine lyase (methanethiol) (EC 2.5.1.48), encoded by NOEMGP_01710.
- O-Phospho-L-homoserine + Selenocysteine => Phosphate + Selenocystathionine in the cytosol. O-phosphorylhomoserine:selenocysteine Se-(3-amino-3-carboxypropyl)transferase (EC 2.5.1.48), encoded by NOEMGP_01710.
- H2O + 2-Aminobut-2-enoate => NH3 + 2-Oxobutyrate in the cytosol. 2-Aminobut-2-enoate aminohydrolase (spontaneous) (EC 4.4.1.2), encoded by NOEMGP_01710.

Subsystem: homocysteine and cysteine interconversion